De Novo Triacylglycerol Biosynthesis TG(18:0/20:4(5Z,8Z,11Z,14Z)/20:4(8Z,11Z,14Z,17Z)) (SMP0086113, PW087132)

Organism: Caenorhabditis elegans
Category: Metabolic

Description
A triglyceride (TG, triacylglycerol, TAG, or triacylglyceride) is an ester derived from glycerol and three fatty acids. Triglycerides are the main constituents of body fat in humans and other animals, as well as vegetable fat (Wikipedia). De novo biosynthesis of triglycerides is also known as the phosphatidic acid pathway. All membrane-localized enzymes are coloured dark green in the image. First, dihydroxyacetone phosphate (or glycerone phosphate) from glycolysis is used by the cytoplasmic enzyme glycerol-3-phosphate dehydrogenase [NAD(+)] to synthesize sn-glycerol 3-phosphate. Second, the mitochondrial outer membrane enzyme glycerol-3-phosphate acyltransferase esterifies an acyl-group to the sn-1 position of sn-glycerol 3-phosphate to form 1-acyl-sn-glycerol 3-phosphate (lysophosphatidic acid or LPA). The next three steps are localized to the endoplasmic reticulum membrane. The enzyme 1-acyl-sn-glycerol-3-phosphate acyltransferase converts LPA into phosphatidic acid (1,2-diacyl-sn-glycerol 3-phosphate) by esterifying an acyl-group to the sn-2 position of the glycerol backbone. Next, phosphatidate phosphatase catalyzes the conversion of phosphatidic acid into diacylglycerol. Last, the enzyme diacylglycerol O-acyltransferase synthesizes triacylglycerol from diacylglycerol and a fatty acyl-CoA.

Steps
1. NADH + Dihydroxyacetone phosphate + Hydrogen Ion => NAD + Glycerol 3-phosphate; enzyme: Glycerol-3-phosphate dehydrogenase [NAD(+)], cytoplasmic (gpdh-2)
2. Stearoyl-CoA + Glycerol 3-phosphate => Coenzyme A + LPA(18:0/0:0); enzyme: Probable glycerol-3-phosphate acyltransferase, mitochondrial (acl-6)
3. Transport: LPA(18:0/0:0) [Mitochondrial Outer Membrane] => LPA(18:0/0:0) [Endoplasmic Reticulum Membrane]
4. LPA(18:0/0:0) + Arachidonyl-CoA => Coenzyme A + PA(18:0/20:4(5Z,8Z,11Z,14Z)); enzyme: Putative 1-acyl-sn-glycerol-3-phosphate acyltransferase acl-1 (acl-1)
5. Water + PA(18:0/20:4(5Z,8Z,11Z,14Z)) => DG(18:0/20:4(5Z,8Z,11Z,14Z)/0:0) + Phosphate; enzyme: LiPIN (Mammalian lipodystrophy associated) homolog (lpin-1)
6. DG(18:0/20:4(5Z,8Z,11Z,14Z)/0:0) + Eicosatetraenoyl-CoA => Coenzyme A + TG(18:0/20:4(5Z,8Z,11Z,14Z)/20:4(8Z,11Z,14Z,17Z)); enzyme: O-acyltransferase (mboa-2)

Linked pathways
Glycolysis via Dihydroxyacetone phosphate

Proteins
Probable glycerol-3-phosphate dehydrogenase 2 (gpdh-2, P34517); O-acyltransferase (mboa-2, Q9NCE1); LiPIN (Mammalian lipodystrophy associated) homolog (lpin-1, Q9XXT5); Putative 1-acyl-sn-glycerol-3-phosphate acyltransferase acl-1 (acl-1, Q93841); Probable glycerol-3-phosphate acyltransferase, mitochondrial (acl-6, Q22949)

Metabolites
Arachidonyl-CoA; Coenzyme A; DG(18:0/20:4(5Z,8Z,11Z,14Z)/0:0); Dihydroxyacetone phosphate; Eicosatetraenoyl-CoA; Glycerol 3-phosphate; Hydrogen Ion; LPA(18:0/0:0); NAD; NADH; PA(18:0/20:4(5Z,8Z,11Z,14Z)); Phosphate; Stearoyl-CoA; TG(18:0/20:4(5Z,8Z,11Z,14Z)/20:4(8Z,11Z,14Z,17Z)); Water